One subsystem of Path2Models BMID000000140462, a genome-scale metabolic model of Mycoplasma haemocanis (strain Illinois): 4 reactions and 4 genes.
The model assigns no subsystems; reactions are grouped by the KEGG pathway of their KEGG reaction, so a group may be only a fragment of its pathway. Arrows are two-way because the pipeline did not curate directions.

reaction | equation | compartment | EC | gene rule | PMID
alpha-D-Glucose 6-phosphate ketol-isomerase | beta-D-fructofuranose 6-phosphate(2-) <=> alpha-D-glucose 6-phosphate(2-) | intracellular | 5.3.1.9 | MHC_00050 | -
Protein-N(pai)-phosphohistidine:sugar N(pai)-phosphotransferase | 2 H(+) + alpha-D-glucose 6-phosphate(2-) + Protein histidine <=> D-glucopyranose + Protein N(pi)-phospho-L-histidine | intracellular | 2.7.1.69 | MHC_00040 or MHC_04460 | -
Protein-N(pai)-phosphohistidine:sugar N(pai)-phosphotransferase | 2 H(+) + N-acetyl-beta-muramate 6-phosphate + Protein histidine <=> N-acetylmuramate + Protein N(pi)-phospho-L-histidine | intracellular | 2.7.1.69 | MHC_00040 or MHC_04460 | -
D-mannose 6-phosphate 1,6-phosphomutase | alpha-D-mannose 1-phosphate(2-) <=> D-mannopyranose 6-phosphate(2-) | intracellular | 5.4.2.8 | MHC_05770 | -

Subsystem: Amino sugar and nucleotide sugar metabolism